Pathway: Alanine, aspartate and glutamate metabolism - Eubacterium siraeum 70/3
KEGG pathway esu00250
Organism: Eubacterium siraeum 70/3 (Prokaryotes > Bacteria > Clostridia > unclassified Oscillospiraceae)
Derived from the reference map by orthology, which does not show that the pathway is active here.
Class: Metabolism > Amino acid metabolism

Reactions
* L-Glutamate <=> Ammonia + 2-Oxoglutarate. L-Glutamate + NADP+ + H2O <=> 2-Oxoglutarate + Ammonia + NADPH + H+ (R00248, EC 1.4.1.13, 1.4.1.4). Catalysed by glutamate dehydrogenase (NADP+): EUS_06500; glutamate synthase (NADPH) small chain: EUS_20630.
* L-Glutamine + 2-Oxoglutarate => L-Glutamate. 2 L-Glutamate + NADP+ <=> L-Glutamine + 2-Oxoglutarate + NADPH + H+ (R00114, EC 1.4.1.13). Catalysed by glutamate synthase (NADPH) small chain: EUS_20630.
* L-Glutamate => L-Glutamine. ATP + L-Glutamate + Ammonia <=> ADP + Orthophosphate + L-Glutamine (R00253, EC 6.3.1.2). Catalysed by glutamine synthetase: EUS_19010.
* L-Glutamine => Ammonia + L-Glutamate. L-Glutamine + H2O <=> L-Glutamate + Ammonia (R00256, EC 6.3.5.5). Catalysed by carbamoyl-phosphate synthase large subunit: EUS_19930, EUS_16540; carbamoyl-phosphate synthase small subunit: EUS_19940.
* L-Glutamine => Carbamoyl phosphate. 2 ATP + L-Glutamine + HCO3- + H2O <=> 2 ADP + Orthophosphate + L-Glutamate + Carbamoyl phosphate (R00575, EC 6.3.5.5). Catalysed by carbamoyl-phosphate synthase large subunit: EUS_19930, EUS_16540; carbamoyl-phosphate synthase small subunit: EUS_19940.
* L-Glutamine => D-Glucosamine 6-phosphate. L-Glutamine + D-Fructose 6-phosphate <=> L-Glutamate + D-Glucosamine 6-phosphate (R00768, EC 2.6.1.16). Catalysed by glutamine---fructose-6-phosphate transaminase (isomerizing): EUS_20710.
* L-Glutamine => 5-Phosphoribosylamine. 5-Phosphoribosylamine + Diphosphate + L-Glutamate <=> L-Glutamine + 5-Phospho-alpha-D-ribose 1-diphosphate + H2O (R01072, EC 2.4.2.14). Catalysed by amidophosphoribosyltransferase: EUS_18280, EUS_18290.
* L-Aspartate => Oxaloacetate. L-Aspartate + H2O + Oxygen <=> Oxaloacetate + Ammonia + Hydrogen peroxide (R00357, EC 1.4.3.16). Catalysed by L-aspartate oxidase: EUS_21900.
* L-Asparagine => L-Aspartate. L-Asparagine + H2O <=> L-Aspartate + Ammonia (R00485, EC 3.5.1.1). Catalysed by L-asparaginase: EUS_24720.
* L-Aspartate <=> L-Asparagine. ATP + L-Aspartate + L-Glutamine + H2O <=> AMP + Diphosphate + L-Asparagine + L-Glutamate (R00578, EC 6.3.5.4). Catalysed by asparagine synthase (glutamine-hydrolysing): EUS_20360.
* L-Aspartate => N6-(1,2-Dicarboxyethyl)-AMP. GTP + IMP + L-Aspartate <=> GDP + Orthophosphate + N6-(1,2-Dicarboxyethyl)-AMP (R01135, EC 6.3.4.4). Catalysed by adenylosuccinate synthase: EUS_15380.
* N6-(1,2-Dicarboxyethyl)-AMP => Fumarate. N6-(1,2-Dicarboxyethyl)-AMP <=> Fumarate + AMP (R01083, EC 4.3.2.2). Catalysed by adenylosuccinate lyase: EUS_28160.
* L-Aspartate => N-Carbamoyl-L-aspartate. Carbamoyl phosphate + L-Aspartate <=> Orthophosphate + N-Carbamoyl-L-aspartate (R01397, EC 2.1.3.2). Catalysed by aspartate carbamoyltransferase catalytic subunit: EUS_01550.
* L-Aspartate => N-(L-Arginino)succinate. ATP + L-Citrulline + L-Aspartate <=> AMP + Diphosphate + N-(L-Arginino)succinate (R01954, EC 6.3.4.5). Catalysed by argininosuccinate synthase: EUS_16130.
* N-(L-Arginino)succinate => Fumarate. N-(L-Arginino)succinate <=> Fumarate + L-Arginine (R01086, EC 4.3.2.1). Catalysed by argininosuccinate lyase: EUS_16120.
